One subsystem of Mada106 (Talon-Jost/SynCom), a genome-scale metabolic model of an organism or community that the file does not name: 4 reactions and 1 gene.

- H+ + O2 + NADH + Lathosterol => 2 H2O + NAD + Provitamin D3 in the cytosol. 5alpha-cholest-7-en-3beta-ol, NADH:oxygen 5-oxidoreductase (EC 1.14.19.20, 1.14.21.6), encoded by gnl_DSMZ_unitig_0_quiver_consensus_1466153_1465077.
- H+ + O2 + NADPH + Lathosterol => 2 H2O + NADP + Provitamin D3 in the cytosol. 5alpha-cholest-7-en-3beta-ol, NADPH:oxygen 5-oxidoreductase (EC 1.14.19.20, 1.14.21.6), encoded by gnl_DSMZ_unitig_0_quiver_consensus_1466153_1465077.
- NADP + Episterol <=> NADPH + 5,7,24(28)-Ergostatrienol in the cytosol. 5alpha-cholest-7-en-3beta-ol, NAD(P)H:oxygen 5-oxidoreductase (EC 1.14.19.20, 1.14.21.6), encoded by gnl_DSMZ_unitig_0_quiver_consensus_1466153_1465077.
- NADP + Episterol <=> H+ + NADPH + 5-Dehydroepisterol in the cytosol. 5alpha-cholest-7-en-3beta-ol, NAD(P)H:oxygen 5-oxidoreductase (EC 1.14.19.20, 1.14.21.6), encoded by gnl_DSMZ_unitig_0_quiver_consensus_1466153_1465077.

Subsystem: ergosterol biosynthesis II